One subsystem of ecModel (SysBioChalmers/EnzymeConstrained_humanModels), a genome-scale metabolic model of Homo sapiens: 85 reactions and 33 genes.
The model file names no subsystems; reactions are grouped by the subsystem or pathway that their identifiers have in BiGG, VMH, KEGG or MetaCyc, so a group may be only a fragment of its pathway.

reaction | equation | compartment | EC | gene rule | PMID
Formation of Ursodeoxycholyl Coa | ATP + CoA + ursodeoxycholate => AMP + PPi + Ursodeoxycholyl Coenzyme A | cytosol | - | PLD1 or PLD2 | -
Formation of Tauroursodeoxycholate (No1) | taurine [cytosol] + Ursodeoxycholyl Coenzyme A [cytosol] + 8.41751e-07 prot_Q14032 [extracellular] => CoA [cytosol] + H+ [cytosol] + tauroursodeoxycholate [cytosol] | several | - | BAAT | -
Transport of Bile Acid, Tauroursodeoxycholate, Active Transport | ATP [cytosol] + H2O [cytosol] + tauroursodeoxycholate [cytosol] => ADP [cytosol] + H+ [cytosol] + Pi [cytosol] + tauroursodeoxycholate [extracellular] | several | - | ABCB11 or ABCC3 or ABCC11 | -
Tauroursodeoxycholic acid sulfotransferase (No1) | PAPS [cytosol] + tauroursodeoxycholate [cytosol] + 0.0103811 prot_Q06520 [extracellular] => H+ [cytosol] + PAP [cytosol] + Tauroursodeoxycholic acid 3-sulfate [cytosol] | several | - | SULT2A1 | -
Formation of Glycoursodeoxycholate (No1) | glycine [cytosol] + Ursodeoxycholyl Coenzyme A [cytosol] + 8.41751e-07 prot_Q14032 [extracellular] => CoA [cytosol] + glycoursodeoxycholate [cytosol] + H+ [cytosol] | several | - | BAAT | -
Transport of Bile Acid, Glycoursodeoxycholate, Active Transport | ATP [cytosol] + glycoursodeoxycholate [cytosol] + H2O [cytosol] => ADP [cytosol] + glycoursodeoxycholate [extracellular] + H+ [cytosol] + Pi [cytosol] | several | - | ABCB11 or ABCC3 or ABCC11 | -
Glycoursodeoxycholic acid sulfotransferase (No1) | glycoursodeoxycholate [cytosol] + PAPS [cytosol] + 0.0103811 prot_Q06520 [extracellular] => H+ [cytosol] + PAP [cytosol] + Glycoursodeoxycholic acid 3-sulfate [cytosol] | several | - | SULT2A1 | -
Alpha-Methylacyl Coenzyme A Racemase (Reductase) (No1) | 25(R)DHCA-CoA [peroxisome] + 0.5 O2 [peroxisome] + 4.56121e-06 prot_Q9UHK6 [extracellular] => 3alpha,7alpha-dihydroxy-5beta-cholest-24-enoyl-CoA [peroxisome] + H2O [peroxisome] | several | - | AMACR | -
Acyl-Coenzyme A Oxidase 2, Branched Chain (No1) | 3alpha,7alpha-dihydroxy-5beta-cholest-24-enoyl-CoA [peroxisome] + FADH2 [peroxisome] + 0.5 O2 [peroxisome] + 6.79695e-06 prot_Q99424 [extracellular] => (24R,25R)3alpha,7alpha,24-trihydroxy-5beta-cholestanoyl-CoA [peroxisome] + FAD [peroxisome] | several | - | ACOX2 | -
Hydroxysteroid (17-Beta) Dehydrogenase 4 (No1) | (24R,25R)3alpha,7alpha,24-trihydroxy-5beta-cholestanoyl-CoA [peroxisome] + 2 H+ [peroxisome] + 2 NADPH [peroxisome] + O2 [peroxisome] + 1.41723e-06 prot_P51659 [extracellular] => 3alpha,7alpha-dihydroxy-5beta-cholest-24-enoyl-CoA [peroxisome] + 3 H2O [peroxisome] + 2 NADP+ [peroxisome] | several | - | HSD17B4 | -
Peroxisomal Thiolase 2 (No1) | 7 3alpha,7alpha-dihydroxy-5beta-cholest-24-enoyl-CoA [peroxisome] + 3 CO2 [peroxisome] + 8 CoA [peroxisome] + 2 H2O [peroxisome] + 7.53296e-05 prot_P22307 [extracellular] => 8 propanoyl-CoA [peroxisome] + 7 Chenodeoxyglycocholoyl Coenzyme A [peroxisome] | several | - | SCP2 | -
Bile Acid Coenzyme A: Amino Acid N-Acyltransferase (No1) | glycine [peroxisome] + Chenodeoxyglycocholoyl Coenzyme A [peroxisome] + 8.41751e-07 prot_Q14032 [extracellular] => CoA [peroxisome] + glycochenodeoxycholate [peroxisome] | several | - | BAAT | -
Propanoyl Coenzyme A:Acetyl Coenzyme A C-Acyltransferase Bile Acid Biosynthesis (arm) | chenodeoxycholoyl-CoA + 4 H+ + propanoyl-CoA => pmet_r0698 | peroxisome | - | ACAA1 or HADHB or ACAA2 | -
Hydroxysteroid (17-Beta) Dehydrogenase 4 (No1) | 3alpha,7alpha,12alpha-trihydroxy-5beta-cholest-24-enoyl-CoA [peroxisome] + H+ [peroxisome] + NADPH [peroxisome] + O2 [peroxisome] + 1.41723e-06 prot_P51659 [extracellular] => 3alpha,7alpha,12alpha-trihydroxy-5beta-24-oxocholestanoyl-CoA [peroxisome] + H2O [peroxisome] + NADP+ [peroxisome] | several | - | HSD17B4 | -
Cytochrome P450, Family 46, Subfamily A, Polypeptide 1 (No1) | cholesterol [endoplasmic reticulum] + H+ [endoplasmic reticulum] + NADPH [endoplasmic reticulum] + O2 [endoplasmic reticulum] + 0.00252525 prot_Q9Y6A2 [extracellular] => H2O [endoplasmic reticulum] + NADP+ [endoplasmic reticulum] + 24-hydroxycholesterol [endoplasmic reticulum] | several | - | CYP46A1 | -
Oxysterol 7-Alpha-Hydroxylase (No1) | H+ [endoplasmic reticulum] + NADPH [endoplasmic reticulum] + O2 [endoplasmic reticulum] + 24-hydroxycholesterol [endoplasmic reticulum] + 0.000108085 prot_Q9NYL5 [extracellular] => H2O [endoplasmic reticulum] + NADP+ [endoplasmic reticulum] + cholest-5-ene-3beta,7alpha,24(S)-triol [endoplasmic reticulum] | several | - | CYP39A1 | -
Oxysterol 7Alpha-Hydroxylase (No1) | 26-hydroxycholesterol [endoplasmic reticulum] + H+ [endoplasmic reticulum] + NADPH [endoplasmic reticulum] + O2 [endoplasmic reticulum] + 0.00841751 prot_O75881 [extracellular] => H2O [endoplasmic reticulum] + NADP+ [endoplasmic reticulum] + cholest-5-ene-3beta,7alpha,27-triol [endoplasmic reticulum] | several | - | CYP7B1 | -
3Alpha, 7Alpha-Dihydroxy-5Beta-Cholestan-26-Al:NAD+ Oxidoreductase Bile Acid Biosynthesis (arm) | 3alpha,7alpha-dihydroxy-5beta-cholestan-26-al + H2O + NAD+ => pmet_r0688 | cytosol | - | ALDH3A2 or ALDH2 or ALDH1B1 or ALDH9A1 or ALDH7A1 | -
Steroid Delta-Isomerase (arm) | NAD+ + 20-hydroxycholesterol => pmet_RE1796M | mitochondria | - | HSD3B1 or HSD3B2 | -
Propionyl Coenzyme A C2-Trimethyltridecanoyltransferase (No1) | 25(R)DHCA-CoA [peroxisome] + CoA [peroxisome] + O2 [peroxisome] + 9.4162e-06 prot_P22307 [extracellular] => chenodeoxycholoyl-CoA [peroxisome] + H2O [peroxisome] + propanoyl-CoA [peroxisome] | several | - | SCP2 | -
Bile Acid Coenzyme A: Amino Acid N-Acyltransferase (No1) | chenodeoxycholoyl-CoA [peroxisome] + glycine [peroxisome] + 8.41751e-07 prot_Q14032 [extracellular] => CoA [peroxisome] + glycochenodeoxycholate [peroxisome] | several | - | BAAT | -
Bile Acid-CoA:Amino Acid N-Acyltransferase (No1) | ATP [cytosol] + lithocholate [cytosol] + taurine [cytosol] + 8.41751e-07 prot_Q14032 [extracellular] => AMP [cytosol] + H+ [cytosol] + PPi [cytosol] + taurolithocholate [cytosol] | several | - | BAAT | -
Taurolithocholic Acid 3-Sulfate (No1) | PAPS [cytosol] + taurolithocholate [cytosol] + 0.0103811 prot_Q06520 [extracellular] => H+ [cytosol] + PAP [cytosol] + sulfotaurolithocholate [cytosol] | several | - | SULT2A1 | -
Bile Acid-CoA:Amino Acid N-Acyltransferase (No1) | ATP [cytosol] + glycine [cytosol] + lithocholate [cytosol] + 8.41751e-07 prot_Q14032 [extracellular] => AMP [cytosol] + glycolithocholate [cytosol] + H+ [cytosol] + PPi [cytosol] | several | - | BAAT | -
Palmitoyl Coenzyme A Hydrolase (arm) | H2O + propanoyl-CoA => pmet_RE2649C | cytosol | - | BAAT or ACOT1 or ACOT6 | -
Aldehyde Dehydrogenase (NAD+) (arm) | 3alpha,7alpha,12alpha-trihydroxy-5beta-cholestanate + 2 H+ + NADH => pmet_RE3346C | cytosol | - | ALDH3A1 or ALDH9A1 | -
3-dehydrocholic acid formation (No1) | cholate [cytosol] + H+ [cytosol] + NADPH [cytosol] + O2 [cytosol] + 2.17865e-05 prot_P08684 [extracellular] => 2 H2O [cytosol] + NADP+ [cytosol] + 3-Dehydrocholic acid; 3oxo-7alpha,12alpha-Dihydroxy-5beta-cholan-24-oic acid [cytosol] | several | - | CYP3A4 | -
3-dehydro-chenodehydroxycholic acid formation (No1) | H+ [cytosol] + NADPH [cytosol] + O2 [cytosol] + Chenodeoxycholate [cytosol] + 2.17865e-05 prot_P08684 [extracellular] => 2 H2O [cytosol] + NADP+ [cytosol] + 3-Dehydrochenodeoxychollyc acid; 7oxo-3alpha-hydroxy-5beta-cholan-24-oic acid [cytosol] | several | - | CYP3A4 | -
3-dehydro-deoxycholic acid formation (No1) | 3alpha,12alpha-dihydroxy-5beta-cholanate [cytosol] + H+ [cytosol] + NADPH [cytosol] + O2 [cytosol] + 2.17865e-05 prot_P08684 [extracellular] => 2 H2O [cytosol] + NADP+ [cytosol] + 3-dehydro-Deoxycholate [cytosol] | several | - | CYP3A4 | -
3-dehydro-lithocholic acid formation (No1) | H+ [cytosol] + lithocholate [cytosol] + NADPH [cytosol] + O2 [cytosol] + 2.17865e-05 prot_P08684 [extracellular] => 2 H2O [cytosol] + NADP+ [cytosol] + 3-dehydro-Lithocholate [cytosol] | several | - | CYP3A4 | -
UDP-Glucuronosyltransferase (UGT) cytosolic (cholic acid) (No1) | cholate [cytosol] + UDP-glucuronate [cytosol] + 1.93992e-07 prot_Q9Y4X1 [extracellular] => UDP [cytosol] + Cholic acid-24glucuronide, CA-24G [cytosol] | several | - | UGT2A1 | -
Cholic acid sulfotransferase (No1) | cholate [cytosol] + PAPS [cytosol] + 0.0103811 prot_Q06520 [extracellular] => H+ [cytosol] + PAP [cytosol] + Cholic acid 3-sulfate [cytosol] | several | - | SULT2A1 | -
UDP-Glucuronosyltransferase (UGT) cytosolic (chenodeoxycholic acid) (No1) | UDP-glucuronate [cytosol] + Chenodeoxycholate [cytosol] + 1.93992e-07 prot_Q6UWM9 [extracellular] => UDP [cytosol] + Chenodeoxycholic acid-24glucuronide, CDCA-24G [cytosol] | several | - | UGT2A3 | -
UDP-Glucuronosyltransferase (UGT) (chenodeoxycholic acid) (No1) | UDP-glucuronate [endoplasmic reticulum] + Chenodeoxycholate [endoplasmic reticulum] + 1.93992e-07 prot_Q6UWM9 [extracellular] => UDP [endoplasmic reticulum] + Chenodeoxycholic acid-24glucuronide, CDCA-24G [endoplasmic reticulum] | several | - | UGT2A3 | -
UDP-Glucuronosyltransferase (UGT) cytosolic (chenodeoxycholic acid) (arm) | UDP-glucuronate + Chenodeoxycholate => pmet_CDCA3GSc | cytosol | - | UGT2A3 or UGT2B7 | -
UDP-Glucuronosyltransferase (UGT) ER (chenodeoxycholic acid) (arm) | UDP-glucuronate + Chenodeoxycholate => pmet_CDCA3GSr | endoplasmic reticulum | - | UGT2A3 or UGT2B7 | -
Chenodeoxycholic acid 6alpha-hydroxylase (No1) | H+ [cytosol] + NADPH [cytosol] + O2 [cytosol] + Chenodeoxycholate [cytosol] + 2.17865e-05 prot_P08684 [extracellular] => H2O [cytosol] + NADP+ [cytosol] + Hyocholic acid; gamma-Muricholate [cytosol] | several | - | CYP3A4 | -
UDP-Glucuronosyltransferase (UGT) cytosolic (hyocholic acid) (arm) | UDP-glucuronate + Hyocholic acid; gamma-Muricholate => pmet_HCA24GSc | cytosol | - | UGT2A3 or UGT2B7 | -
UDP-Glucuronosyltransferase (UGT) cytosolic (hyocholic acid) (No1) | UDP-glucuronate [cytosol] + Hyocholic acid; gamma-Muricholate [cytosol] + 1.93992e-07 prot_P16662 [extracellular] => UDP [cytosol] + Hyocholic acid-6glucuronide, HCA-6G [cytosol] | several | - | UGT2B7 | -
UDP-Glucuronosyltransferase (UGT) cytosolic (deoxycholic acid) (No1) | 3alpha,12alpha-dihydroxy-5beta-cholanate [cytosol] + UDP-glucuronate [cytosol] + 1.93992e-07 prot_P16662 [extracellular] => UDP [cytosol] + Deoxycholic acid-24glucuronide, CDA-24G [cytosol] | several | - | UGT2B7 | -
UDP-Glucuronosyltransferase (UGT) ER (deoxycholic acid) (No1) | 3alpha,12alpha-dihydroxy-5beta-cholanate [endoplasmic reticulum] + UDP-glucuronate [endoplasmic reticulum] + 1.93992e-07 prot_P16662 [extracellular] => UDP [endoplasmic reticulum] + Deoxycholic acid-24glucuronide, CDA-24G [endoplasmic reticulum] | several | - | UGT2B7 | -
UDP-Glucuronosyltransferase (UGT) cytosolic (deoxycholic acid) (No1) | 3alpha,12alpha-dihydroxy-5beta-cholanate [cytosol] + UDP-glucuronate [cytosol] + 1.93992e-07 prot_P16662 [extracellular] => UDP [cytosol] + Deoxycholic acid-3glucuronide, CDA-3G [cytosol] | several | - | UGT2B7 | -
UDP-Glucuronosyltransferase (UGT) ER (deoxycholic acid) (No1) | 3alpha,12alpha-dihydroxy-5beta-cholanate [endoplasmic reticulum] + UDP-glucuronate [endoplasmic reticulum] + 1.93992e-07 prot_P16662 [extracellular] => UDP [endoplasmic reticulum] + Deoxycholic acid-3glucuronide, CDA-3G [endoplasmic reticulum] | several | - | UGT2B7 | -
Deoxycholic acid sulfotransferase (No1) | 3alpha,12alpha-dihydroxy-5beta-cholanate [cytosol] + PAPS [cytosol] + 0.0103811 prot_Q06520 [extracellular] => H+ [cytosol] + PAP [cytosol] + Deoxycholic acid 3-sulfate [cytosol] | several | - | SULT2A1 | -
Glycocholic acid sulfotransferase (No1) | glycocholate [cytosol] + PAPS [cytosol] + 0.0103811 prot_Q06520 [extracellular] => H+ [cytosol] + PAP [cytosol] + Glycocholic acid 3-sulfate [cytosol] | several | - | SULT2A1 | -
Glycochenodeoxycholic acid sulfotransferase (No1) | glycochenodeoxycholate [cytosol] + PAPS [cytosol] + 0.0103811 prot_Q06520 [extracellular] => H+ [cytosol] + PAP [cytosol] + Glycochenodeoxycholic acid 3-sulfate [cytosol] | several | - | SULT2A1 | -
Glycodeoxycholic acid sulfotransferase (No1) | glycodeoxycholate [cytosol] + PAPS [cytosol] + 0.0103811 prot_Q06520 [extracellular] => H+ [cytosol] + PAP [cytosol] + Glycodeoxycholic acid 3-sulfate [cytosol] | several | - | SULT2A1 | -
UDP-Glucuronosyltransferase (UGT) (hyocholic acid) (arm) | UDP-glucuronate + Hyocholic acid; gamma-Muricholate => pmet_HCA24GSr | endoplasmic reticulum | - | UGT2A3 or UGT2B7 | -
UDP-Glucuronosyltransferase (UGT) ER (hyocholic acid) (No1) | UDP-glucuronate [endoplasmic reticulum] + Hyocholic acid; gamma-Muricholate [endoplasmic reticulum] + 1.93992e-07 prot_P16662 [extracellular] => UDP [endoplasmic reticulum] + Hyocholic acid-6glucuronide, HCA-6G [endoplasmic reticulum] | several | - | UGT2B7 | -
UDP-Glucuronosyltransferase (UGT) cytosolic (hyodeoxycholic acid) (No1) | hyodeoxycholate [cytosol] + UDP-glucuronate [cytosol] + 1.93992e-07 prot_Q6UWM9 [extracellular] => H+ [cytosol] + UDP [cytosol] + Hyodeoxycholic acid-24glucuronide, HDCA-24G [cytosol] | several | - | UGT2A3 | -
UDP-Glucuronosyltransferase (UGT) (hyodeoxycholic acid) (No1) | UDP-glucuronate [endoplasmic reticulum] + hyodeoxycholate [endoplasmic reticulum] + 1.93992e-07 prot_Q6UWM9 [extracellular] => H+ [endoplasmic reticulum] + UDP [endoplasmic reticulum] + Hyodeoxycholic acid-24glucuronide, HDCA-24G [endoplasmic reticulum] | several | - | UGT2A3 | -
UDP-Glucuronosyltransferase (UGT) cytosolic (hyodeoxycholic acid) (arm) | hyodeoxycholate + UDP-glucuronate => pmet_HDCA6GSc | cytosol | - | UGT2A3 or UGT2B7 | -
UDP-Glucuronosyltransferase (UGT) ER (hyodeoxycholic acid) (arm) | UDP-glucuronate + hyodeoxycholate => pmet_HDCA6GSr | endoplasmic reticulum | - | UGT2A3 or UGT2B7 | -
UDP-Glucuronosyltransferase (UGT) cytosolic (lithocholic acid) (arm) | lithocholate + UDP-glucuronate => pmet_LCA24GSc | cytosol | - | UGT2A3 or UGT2B7 | -
UDP-Glucuronosyltransferase (UGT) ER (lithocholic acid) (arm) | lithocholate + UDP-glucuronate => pmet_LCA24GSr | endoplasmic reticulum | - | UGT2A3 or UGT2B7 | -
UDP-Glucuronosyltransferase (UGT) cytosolic (lithocholic acid) (arm) | lithocholate + UDP-glucuronate => pmet_LCA3GSc | cytosol | - | UGT2A3 or UGT2B7 | -
UDP-Glucuronosyltransferase (UGT) ER (lithocholic acid) (arm) | lithocholate + UDP-glucuronate => pmet_LCA3GSr | endoplasmic reticulum | - | UGT2A3 or UGT2B7 | -
Lithocholic acid sulfotransferase (No1) | lithocholate [cytosol] + PAPS [cytosol] + 0.0103811 prot_Q06520 [extracellular] => H+ [cytosol] + PAP [cytosol] + Lithocholic acid 3-sulfate [cytosol] | several | - | SULT2A1 | -
Taurocholic acid sulfotransferase (No1) | PAPS [cytosol] + taurocholate [cytosol] + 0.0103811 prot_Q06520 [extracellular] => H+ [cytosol] + PAP [cytosol] + Taurocholic acid 3-sulfate [cytosol] | several | - | SULT2A1 | -
Taurochenodeoxycholic acid 6alpha-hydroxylase (No1) | NADPH [cytosol] + O2 [cytosol] + taurochenodeoxycholate [cytosol] + 2.17865e-05 prot_P08684 [extracellular] => H2O [cytosol] + NADP+ [cytosol] + Taurohyocholic acid; N-(3alpha,6alpha,7alpha-Trihydroxy-5beta-cholan-24-oyl)taurine [cytosol] | several | - | CYP3A4 | -
Taurochenodeoxycholic acid sulfotransferase (No1) | PAPS [cytosol] + taurochenodeoxycholate [cytosol] + 0.0103811 prot_Q06520 [extracellular] => H+ [cytosol] + PAP [cytosol] + Taurochenodeoxycholic acid 3-sulfate [cytosol] | several | - | SULT2A1 | -
Taurodeoxycholic acid sulfotransferase (No1) | PAPS [cytosol] + taurodeoxycholate [cytosol] + 0.0103811 prot_Q06520 [extracellular] => H+ [cytosol] + PAP [cytosol] + Taurodeoxycholic acid 3-sulfate [cytosol] | several | - | SULT2A1 | -
Ursodeoxycholic acid sulfotransferase (No1) | PAPS [cytosol] + ursodeoxycholate [cytosol] + 0.0103811 prot_Q06520 [extracellular] => H+ [cytosol] + PAP [cytosol] + Ursodeoxycholic acid 3-sulfate [cytosol] | several | - | SULT2A1 | -
3Alpha, 7Alpha-Dihydroxy-5Beta-Cholestan-26-Al:NAD+ Oxidoreductase Bile Acid Biosynthesis (reversible) (arm) | 3alpha,7alpha-dihydroxy-5beta-cholestanate + 2 H+ + NADH => pmet_r0688_REV | cytosol | - | ALDH3A2 or ALDH2 or ALDH1B1 or ALDH9A1 or ALDH7A1 | -
Steroid Delta-Isomerase (reversible) (arm) | H+ + NADH + 7alpha-hydroxycholest-4-en-3-one => pmet_RE1796M_REV | mitochondria | - | HSD3B1 or HSD3B2 | -
Palmitoyl Coenzyme A Hydrolase (reversible) (arm) | CoA + H+ + propanoate => pmet_RE2649C_REV | cytosol | - | BAAT or ACOT1 or ACOT6 | -
Aldehyde Dehydrogenase (NAD+) (reversible) (arm) | H2O + NAD+ + 3alpha,7alpha,12alpha-trihydroxy-5beta-cholestan-27-al => pmet_RE3346C_REV | cytosol | - | ALDH3A1 or ALDH9A1 | -
Bile Acid Coenzyme A: Amino Acid N-Acyltransferase (No1) | choloyl-CoA [peroxisome] + glycine [peroxisome] + 8.41751e-07 prot_Q14032 [extracellular] => CoA [peroxisome] + glycocholate [peroxisome] | several | - | BAAT | -
5-Beta-Cytochrome P450, Family 27, Subfamily A, Polypeptide 1 (No1) | 5beta-cholestane-3alpha,7alpha,26-triol [mitochondria] + H+ [mitochondria] + NADPH [mitochondria] + O2 [mitochondria] + 0.00380518 prot_Q02318 [extracellular] => 3alpha,7alpha-dihydroxy-5beta-cholestan-26-al [mitochondria] + 2 H2O [mitochondria] + NADP+ [mitochondria] | several | - | CYP27A1 | -
Cytochrome P450 27 (No1) | 3alpha,7alpha-dihydroxy-5beta-cholestan-26-al [mitochondria] + NADPH [mitochondria] + O2 [mitochondria] + 0.00380518 prot_Q02318 [extracellular] => 3alpha,7alpha-dihydroxy-5beta-cholestanate [mitochondria] + H2O [mitochondria] + NADP+ [mitochondria] | several | - | CYP27A1 | -
RE1807M (reversible) (No1) | 3alpha,7alpha-dihydroxy-5beta-cholestanate [mitochondria] + 2 H+ [mitochondria] + NADPH [mitochondria] + 0.00380518 prot_Q02318 [extracellular] => 3alpha,7alpha-dihydroxy-5beta-cholestan-26-al [mitochondria] + H2O [mitochondria] + NADP+ [mitochondria] | several | - | CYP27A1 | -
RE1807M (No1) | 3alpha,7alpha-dihydroxy-5beta-cholestan-26-al [mitochondria] + H2O [mitochondria] + NADP+ [mitochondria] + 0.00380518 prot_Q02318 [extracellular] => 3alpha,7alpha-dihydroxy-5beta-cholestanate [mitochondria] + 2 H+ [mitochondria] + NADPH [mitochondria] | several | - | CYP27A1 | -
RE1804M (reversible) (No1) | 3alpha,7alpha-dihydroxy-5beta-cholestan-26-al [mitochondria] + H+ [mitochondria] + NADH [mitochondria] + 0.00380518 prot_Q02318 [extracellular] => 5beta-cholestane-3alpha,7alpha,26-triol [mitochondria] + NAD+ [mitochondria] | several | - | CYP27A1 | -
RE1804M (No1) | 5beta-cholestane-3alpha,7alpha,26-triol [mitochondria] + NAD+ [mitochondria] + 0.00380518 prot_Q02318 [extracellular] => 3alpha,7alpha-dihydroxy-5beta-cholestan-26-al [mitochondria] + H+ [mitochondria] + NADH [mitochondria] | several | - | CYP27A1 | -
Cholest-5-Ene-3Beta, 7Alpha-Diol:NAD+ 3-Oxidoreductase Bile Acid Biosynthesis (No1) | 25-hydroxycholesterol [endoplasmic reticulum] + NADP+ [endoplasmic reticulum] + 0.0015753 prot_Q9H2F3 [extracellular] => 7alpha-hydroxycholest-4-en-3-one [endoplasmic reticulum] + H+ [endoplasmic reticulum] + NADPH [endoplasmic reticulum] | several | - | HSD3B7 | -
Cholest-5-Ene-3Beta, 7Alpha-Diol:NAD+ 3-Oxidoreductase Bile Acid Biosynthesis (reversible) (No1) | 7alpha-hydroxycholest-4-en-3-one [endoplasmic reticulum] + H+ [endoplasmic reticulum] + NADPH [endoplasmic reticulum] + 0.0015753 prot_Q9H2F3 [extracellular] => 25-hydroxycholesterol [endoplasmic reticulum] + NADP+ [endoplasmic reticulum] | several | - | HSD3B7 | -
RE2625M (No1) | 5beta-cholestane-3alpha,7alpha,12alpha,26-tetrol [mitochondria] + NAD+ [mitochondria] + 0.00380518 prot_Q02318 [extracellular] => 3alpha,7alpha,12alpha-trihydroxy-5beta-cholestan-27-al [mitochondria] + H+ [mitochondria] + NADH [mitochondria] | several | - | CYP27A1 | -
RE2626M (No1) | 3alpha,7alpha,12alpha-trihydroxy-5beta-cholestan-27-al [mitochondria] + H2O [mitochondria] + NADP+ [mitochondria] + 0.00380518 prot_Q02318 [extracellular] => 3alpha,7alpha,12alpha-trihydroxy-5beta-cholestanate [mitochondria] + 2 H+ [mitochondria] + NADPH [mitochondria] | several | - | CYP27A1 | -
Aldehyde Dehydrogenase (NAD+) (arm) | 3alpha,7alpha,12alpha-trihydroxy-5beta-cholestanate + 2 H+ + NADH => pmet_RE3346M | mitochondria | - | ALDH2 or ALDH1B1 or ALDH7A1 | -
RE2626M (reversible) (No1) | 3alpha,7alpha,12alpha-trihydroxy-5beta-cholestanate [mitochondria] + 2 H+ [mitochondria] + NADPH [mitochondria] + 0.00380518 prot_Q02318 [extracellular] => 3alpha,7alpha,12alpha-trihydroxy-5beta-cholestan-27-al [mitochondria] + H2O [mitochondria] + NADP+ [mitochondria] | several | - | CYP27A1 | -
RE2625M (reversible) (No1) | 3alpha,7alpha,12alpha-trihydroxy-5beta-cholestan-27-al [mitochondria] + H+ [mitochondria] + NADH [mitochondria] + 0.00380518 prot_Q02318 [extracellular] => 5beta-cholestane-3alpha,7alpha,12alpha,26-tetrol [mitochondria] + NAD+ [mitochondria] | several | - | CYP27A1 | -
RE3251M (No1) | 5beta-cholestane-3alpha,7alpha,12alpha,26-tetrol [mitochondria] + H+ [mitochondria] + NADPH [mitochondria] + O2 [mitochondria] + 0.00380518 prot_Q02318 [extracellular] => 5beta-cholestane-3alpha,7alpha,12alpha,27,27-pentaol [mitochondria] + H2O [mitochondria] + NADP+ [mitochondria] | several | - | CYP27A1 | -
Bile Acid-CoA:Amino Acid N-Acyltransferase (No1) | ATP [peroxisome] + lithocholate [peroxisome] + taurine [peroxisome] + 8.41751e-07 prot_Q14032 [extracellular] => AMP [peroxisome] + H+ [peroxisome] + PPi [peroxisome] + taurolithocholate [peroxisome] | several | - | BAAT | -
Bile Acid-CoA:Amino Acid N-Acyltransferase (No1) | ATP [peroxisome] + glycine [peroxisome] + lithocholate [peroxisome] + 8.41751e-07 prot_Q14032 [extracellular] => AMP [peroxisome] + glycolithocholate [peroxisome] + H+ [peroxisome] + PPi [peroxisome] | several | - | BAAT | -
Bile Acid-CoA:Amino Acid N-Acyltransferase (reversible) (No1) | AMP [peroxisome] + glycolithocholate [peroxisome] + H+ [peroxisome] + PPi [peroxisome] + 8.41751e-07 prot_Q14032 [extracellular] => ATP [peroxisome] + glycine [peroxisome] + lithocholate [peroxisome] | several | - | BAAT | -

Subsystem: Bile acid synthesis